One subsystem of Leptolyngbya_sp.O-77 (paromita98/RECONSTRUCTION-OF-GENOME-SCALE-METABOLIC-MODEL), a genome-scale metabolic model of an organism or community that the file does not name: 29 reactions and 8 genes.

1. (S)-malate:NAD+ oxidoreductase, EC 1.1.1.37
   NAD + L-Malate ⇌ H+ + NADH + Oxaloacetate  (cytosol)
   Genes: NZ_AP017367_1_4465484_4464633

2. acetyl-CoA:oxaloacetate C-acetyltransferase (thioester-hydrolysing), EC 2.3.3.3, 2.3.3.16, 2.3.3.1, 4.1.3.7
   H2O + Acetyl-CoA + Oxaloacetate → H+ + CoA + Citrate  (cytosol)
   Genes: NZ_AP017367_1_415757_414648

3. citrate hydroxymutase, EC 4.2.1.3, 4.2.1.4
   Citrate ⇌ Isocitrate  (cytosol)
   Genes: NZ_AP017367_1_398996_396423

4. Isocitrate:NADP+ oxidoreductase (decarboxylating), EC 1.1.1.42
   NADP + Isocitrate → CO2 + 2-Oxoglutarate + NADPH  (cytosol)
   Genes: NZ_AP017367_1_4127478_4126063

5. Isocitrate:NADP+ oxidoreductase (decarboxylating), EC 1.1.1.42
   NADP + Isocitrate ⇌ H+ + NADPH + Oxalosuccinate  (cytosol)
   Genes: NZ_AP017367_1_4127478_4126063

6. oxalosuccinate carboxy-lyase (2-oxoglutarate-forming), EC 1.1.1.42
   H+ + Oxalosuccinate → CO2 + 2-Oxoglutarate  (cytosol)
   Genes: NZ_AP017367_1_4127478_4126063

7. Isocitrate:NADP+ oxidoreductase, EC 1.1.1.42
   NADP + D-threo-Isocitric acid ⇌ H+ + NADPH + Oxalosuccinate  (cytosol)
   Genes: NZ_AP017367_1_4127478_4126063

8. Isocitrate:NADP+ oxidoreductase, EC 1.1.1.42
   NADP + D-erythro-Isocitric acid ⇌ H+ + NADPH + Oxalosuccinate  (cytosol)
   Genes: NZ_AP017367_1_4127478_4126063

9. isocitrate hydro-lyase (cis-aconitate-forming), EC 4.2.1.3, 4.2.1.4
   Isocitrate ⇌ H2O + cis-Aconitate  (cytosol)
   Genes: NZ_AP017367_1_398996_396423

10. citrate hydro-lyase (cis-aconitate-forming), EC 4.2.1.3, 4.2.1.4
   Citrate ⇌ H2O + cis-Aconitate  (cytosol)
   Genes: NZ_AP017367_1_398996_396423

11. isocitrate hydro-lyase (cis-aconitate-forming), EC 4.2.1.3, 4.2.1.4
   D-threo-Isocitric acid ⇌ H2O + cis-Aconitate  (cytosol)
   Genes: NZ_AP017367_1_398996_396423

12. isocitrate hydro-lyase (cis-aconitate-forming), EC 4.2.1.3, 4.2.1.4
   D-erythro-Isocitric acid ⇌ H2O + cis-Aconitate  (cytosol)
   Genes: NZ_AP017367_1_398996_396423

13. citrate hydroxymutase, EC 4.2.1.3, 4.2.1.4
   Citrate ⇌ D-threo-Isocitric acid  (cytosol)
   Genes: NZ_AP017367_1_398996_396423

14. Isocitrate:NADP+ oxidoreductase (decarboxylating), EC 1.1.1.42
   NADP + D-threo-Isocitric acid → CO2 + 2-Oxoglutarate + NADPH  (cytosol)
   Genes: NZ_AP017367_1_4127478_4126063

15. citrate hydroxymutase, EC 4.2.1.3, 4.2.1.4
   Citrate ⇌ D-erythro-Isocitric acid  (cytosol)
   Genes: NZ_AP017367_1_398996_396423

16. Isocitrate:NADP+ oxidoreductase (decarboxylating), EC 1.1.1.42
   NADP + D-erythro-Isocitric acid → CO2 + 2-Oxoglutarate + NADPH  (cytosol)
   Genes: NZ_AP017367_1_4127478_4126063

17. (S)-Malate:oxygen oxidoreductase, EC 1.1.5.4, 1.1.3.3
   O2 + L-Malate → Oxaloacetate + H2O2  (cytosol)

18. (S)-malate hydro-lyase (fumarate-forming), EC 4.2.1.2
   L-Malate ⇌ H2O + Fumarate  (cytosol)
   Genes: NZ_AP017367_1_2391828_2390440

19. fumarate reductase, EC 1.3.5.1
   Fumarate + Menaquinol 8 → Succinate + Menaquinone 8  (cytosol)
   Genes: NZ_AP017367_1_1812953_1811457

20. Succinate:CoA ligase (ADP-forming), EC 6.2.1.5
   ATP + CoA + Succinate ⇌ Phosphate + ADP + Succinyl-CoA  (cytosol)
   Genes: NZ_AP017367_1_2642024_2642890

21. fumarate reductase complex (i.e. FRD, involved in anaerobic respiration, repressed in aerobic respiration), EC 1.3.5.1
   Succinate + Ubiquinone-8 → Fumarate + Ubiquinol-8  (cytosol)
   Genes: NZ_AP017367_1_2051382_2053028

22. fumarate reductase, EC 1.3.5.1
   Fumarate + 2-Demethylmenaquinol 8 → Succinate + 2-Demethylmenaquinone 8  (cytosol)
   Genes: NZ_AP017367_1_1812953_1811457

23. Succinic dehydrogenase, EC 1.3.5.1
   Succinate + Ubiquinone-6 → Fumarate + Ubiquinol-6  (cytosol)
   Genes: NZ_AP017367_1_2051382_2053028

24. succinate dehydrogenase (menaquinol 7:0 proton), EC 1.3.5.1
   Fumarate [cytosol] + mql7 [extracellular space] ⇌ Succinate [cytosol] + Menaquinone 7 [extracellular space]
   Genes: NZ_AP017367_1_1812953_1811457

25. succinate dehydrogenase (methylmenaquinol 7: 0proton), EC 1.3.5.1
   Fumarate [cytosol] + methymenaquinol 7 [extracellular space] → Succinate [cytosol] + methylmenaquinone 7 [extracellular space]
   Genes: NZ_AP017367_1_1812953_1811457

26. Malate dehydrogenase (menaquinone 8 as acceptor), EC 1.1.5.4, 1.1.3.3
   L-Malate + Menaquinone 8 → Oxaloacetate + Menaquinol 8  (cytosol)

27. Itaconate:CoA ligase (ADP-forming), EC 6.2.1.5
   H+ + ATP + CoA + Itaconate ⇌ Phosphate + ADP + Itaconyl-CoA  (cytosol)
   Genes: NZ_AP017367_1_2642024_2642890

28. FAD-dependent malate dehydrogenase, EC 1.1.5.4, 1.1.3.3
   L-Malate + Ubiquinone-8 → Oxaloacetate + Ubiquinol-8  (cytosol)

29. MDH4, EC 1.1.5.4, 1.1.3.3
   L-Malate + Menaquinone6 → Oxaloacetate + Menaquinol6  (cytosol)

Subsystem: TCA cycle I (prokaryotic)